Cardiolipin Biosynthesis CL(14:0/16:0/18:0/22:0) (SMP0096557, PW097580)

Organism: Drosophila melanogaster
Category: Metabolic

Description
Cardiolipin (CL) is an important component of the inner mitochondrial membrane where it constitutes about 20% of the total lipid composition. It is essential for the optimal function of numerous enzymes that are involved in mitochondrial energy metabolism (Wikipedia). Cardiolipin biosynthesis occurs mainly in the mitochondria, but there also exists an alternative synthesis route for CDP-diacylglycerol that takes place in the endoplasmic reticulum. This second route may supplement this pathway. All membrane-localized enzymes are coloured dark green in the image. First, dihydroxyacetone phosphate (or glycerone phosphate) from glycolysis is used by the cytosolic enzyme glycerol-3-phosphate dehydrogenase [NAD(+)] to synthesize sn-glycerol 3-phosphate. Second, the mitochondrial outer membrane enzyme glycerol-3-phosphate acyltransferase esterifies an acyl-group to the sn-1 position of sn-glycerol 3-phosphate to form 1-acyl-sn-glycerol 3-phosphate (lysophosphatidic acid or LPA). Third, the enzyme 1-acyl-sn-glycerol-3-phosphate acyltransferase converts LPA into phosphatidic acid (PA or 1,2-diacyl-sn-glycerol 3-phosphate) by esterifying an acyl-group to the sn-2 position of the glycerol backbone. PA is then transferred to the inner mitochondrial membrane to continue cardiolipin synthesis. Fourth, magnesium-dependent phosphatidate cytidylyltransferase catalyzes the conversion of PA into CDP-diacylglycerol. Fifth, CDP-diacylglycerol--glycerol-3-phosphate 3-phosphatidyltransferase synthesizes phosphatidylglycerophosphate (PGP). Sixth, phosphatidylglycerophosphatase and protein-tyrosine phosphatase dephosphorylates PGP to form phosphatidylglycerol (PG). Last, cardiolipin synthase catalyzes the synthesis of cardiolipin by transferring a phosphatidyl group from a second CDP-diacylglycerol to PG. It requires a divalent metal cation cofactor.

Reactions and transport
1. NADH + Dihydroxyacetone phosphate + Hydrogen Ion => NAD + Glycerol 3-phosphate; catalyst: Glycerol-3-phosphate dehydrogenase [NAD(+)], cytoplasmic (Gpdh)
2. Tetradecanoyl-CoA + Glycerol 3-phosphate => Coenzyme A + LPA(14:0/0:0); catalyst: BcDNA.GH07066 (mino)
3. Palmityl-CoA + LPA(14:0/0:0) => Coenzyme A + PA(14:0/16:0); catalyst: 1-acyl-sn-glycerol-3-phosphate acyltransferase (Agpat1)
4. Transport: PA(14:0/16:0) [Mitochondrial Outer Membrane] => PA(14:0/16:0) [Mitochondrial Inner Membrane]
5. Cytidine triphosphate + PA(14:0/16:0) => CDP-DG(14:0/16:0) + Pyrophosphate; catalyst: Phosphatidate cytidylyltransferase (CdsA-RA); EC 2.7.7.41
6. CDP-DG(14:0/16:0) + Glycerol 3-phosphate => PGP(14:0/16:0) + Cytidine monophosphate; catalyst: CDP-diacylglycerol--glycerol-3-phosphate 3-phosphatidyltransferase (PL D); EC 2.7.8.5
7. PGP(14:0/16:0) + Water => PG(14:0/16:0) + Phosphate; catalyst: Phosphatidylglycerophosphatase and protein-tyrosine phosphatase 1 (PTPMT1)
8. CDP-DG(18:0/22:0) + PG(14:0/16:0) => Cytidine monophosphate + CL(14:0/16:0/18:0/22:0); catalyst: Probable cardiolipin synthase (CMP-forming) (CLS)

Linked pathways
Glycolysis via Dihydroxyacetone phosphate

Proteins
Phosphatidate cytidylyltransferase (CdsA-RA, B6IDT4); BcDNA.GH07066 (mino, Q9Y137); 1-acyl-sn-glycerol-3-phosphate acyltransferase (Agpat1, Q9VYJ4); Glycerol-3-phosphate dehydrogenase [NAD(+)], cytoplasmic (Gpdh, Q9VML0); CDP-diacylglycerol--glycerol-3-phosphate 3-phosphatidyltransferase (PL D, Q9VE36); Phosphatidylglycerophosphatase and protein-tyrosine phosphatase 1 (PTPMT1, Q9VCI6); Probable cardiolipin synthase (CMP-forming) (CLS, Q9VBN4)

Metabolites
CDP-DG(14:0/16:0); CDP-DG(18:0/22:0); CL(14:0/16:0/18:0/22:0); Coenzyme A; Cytidine monophosphate; Cytidine triphosphate; Dihydroxyacetone phosphate; Glycerol 3-phosphate; Hydrogen Ion; LPA(14:0/0:0); NAD; NADH; PA(14:0/16:0); PG(14:0/16:0); PGP(14:0/16:0); Palmityl-CoA; Phosphate; Pyrophosphate; Tetradecanoyl-CoA; Water

References
PMID 21676256, PMID 22409430